AGORA2 Blautia nov ERR2221170: Lysine metabolism
Organism: Blautia nov ERR2221170
8 reactions and 9 genes.

- (3S)-3,6-Diaminohexanoate <-> (3S,5S)-3,5-Diaminocaproate in the cytosol. (3S)-3,6-Diaminohexanoate 5,6-aminomutase (EC 5.4.3.3), encoded by ERR2221170.contigs.RAST.CDS.49.
- Water + N6-Acetyl-LL-2,6-diaminoheptanedioate <-> LL-2,6-Diaminoheptanedioate + Acetate in the cytosol. N-acetyl-L,L-diaminopimelate deacetylase (EC 3.5.1.47), encoded by ERR2221170.contigs.RAST.CDS.394.
- LL-2,6-Diaminoheptanedioate + 2-Oxoglutarate <-> L-glutamate + Water + proton + 2,3,4,5-Tetrahydrodipicolinate in the cytosol. L,L-diaminopimelate aminotransferase (EC 2.6.1.83), encoded by ERR2221170.contigs.RAST.CDS.2997.
- 2-Oxoglutarate + N-Succinyl-LL-2,6-diaminoheptanedioate <-> L-glutamate + N-Succinyl-2-L-amino-6-oxoheptanedioate in the cytosol. succinyldiaminopimelate transaminase (EC 2.6.1.17), encoded by ERR2221170.contigs.RAST.CDS.1232.
- LL-2,6-Diaminoheptanedioate <-> meso-2,6-Diaminoheptanedioate in the cytosol. diaminopimelate epimerase (EC 5.1.1.7), encoded by ERR2221170.contigs.RAST.CDS.3858 or ERR2221170.contigs.RAST.CDS.1270.
- meso-2,6-Diaminoheptanedioate + proton -> Carbon dioxide + L-lysine in the cytosol. diaminopimelate decarboxylase (EC 4.1.1.20), encoded by ERR2221170.contigs.RAST.CDS.791.
- proton + L-lysine -> 1,5-Diaminopentane + Carbon dioxide in the cytosol. lysine decarboxylase (EC 4.1.1.18), encoded by ERR2221170.contigs.RAST.CDS.811 or ERR2221170.contigs.RAST.CDS.1031.
- L-2-Amino-6-oxopimelate -> Water + proton + 2,3,4,5-Tetrahydrodipicolinate in the cytosol. L-2-Amino-6-oxopimelate conversion to 2,3,4,5-Tetrahydrodipicolinate (spontaneous), no gene assigned.